One subsystem of nh1_transposed_filled_constrained (YahyaFarooqi/AntiGEM), a genome-scale metabolic model of Bacillus subtilis subsp. subtilis str. 168: 10 reactions and 15 genes.
The model file names no subsystems; reactions are grouped by the subsystem or pathway that their identifiers have in BiGG, VMH, KEGG or MetaCyc, so a group may be only a fragment of its pathway.

1. Acetylglutamate kinase, EC 2.7.2.8
   N-Acetyl-L-glutamate + ATP → N-Acetyl-L-glutamyl 5-phosphate + ADP  (cytosol)
   Genes: argB

2. N-acetyl-g-glutamyl-phosphate reductase, EC 1.2.1.38
   N-Acetyl-L-glutamate 5-semialdehyde + NADP+ + Phosphate ⇌ N-Acetyl-L-glutamyl 5-phosphate + H+ + NADPH  (cytosol)
   Genes: argC

3. Acetylornithine transaminase, EC 2.6.1.11
   N2-Acetyl-L-ornithine + 2-Oxoglutarate ⇌ N-Acetyl-L-glutamate 5-semialdehyde + L-Glutamate  (cytosol)
   Genes: argD

4. Glutamate 5-kinase, EC 2.7.2.11
   ATP + L-Glutamate → ADP + L-Glutamate 5-phosphate  (cytosol)
   Genes: proB or proJ

5. Glutamate-5-semialdehyde dehydrogenase, EC 1.2.1.41
   L-Glutamate 5-phosphate + H+ + NADPH → L-Glutamate 5-semialdehyde + NADP+ + Phosphate  (cytosol)
   Genes: proA

6. L-glutamate 5-semialdehyde dehydratase (spontaneous)
   L-Glutamate 5-semialdehyde ⇌ 1-Pyrroline-5-carboxylate + H2O + H+  (cytosol)

7. Pyrroline-5-carboxylate reductase, EC 1.5.1.2
   1-Pyrroline-5-carboxylate + 2 H+ + NADPH → NADP+ + L-Proline  (cytosol)
   Genes: proCC or proH or proI

8. Argininosuccinate synthase, EC 6.3.4.5
   L-Aspartate + ATP + L-Citrulline ⇌ AMP + N(omega)-(L-Arginino)succinate + H+ + Diphosphate  (cytosol)
   Genes: argG

9. Argininosuccinate lyase, EC 4.3.2.1
   N(omega)-(L-Arginino)succinate ⇌ L-Arginine + Fumarate  (cytosol)
   Genes: argH

10. Carbamoyl-phosphate synthase (glutamine-hydrolysing), EC 6.3.5.5
   2 ATP + L-Glutamine + H2O + Bicarbonate → 2 ADP + Carbamoyl phosphate + L-Glutamate + 2 H+ + Phosphate  (cytosol)
   Genes: (carA and carB) or (pyrAA and pyrAB)

Subsystem: Arginine and proline metabolism